One subsystem of Lactobacillus hokkaidonensis strain DSM 26202 (Tjmoutinho/Lactobacillus), a genome-scale metabolic model of Paucilactobacillus hokkaidonensis: 7 reactions and 1 gene.
The model file names no subsystems; reactions are grouped by the subsystem or pathway that their identifiers have in BiGG, VMH, KEGG or MetaCyc, so a group may be only a fragment of its pathway.

- NAD + (S)-3-Hydroxyhexadecanoyl-CoA ⇌ NADH + H+ + 3-Oxopalmitoyl-CoA in the cytosol. (S)-3-Hydroxyhexadecanoyl-CoA:NAD+ oxidoreductase (EC 1.1.1.211, 1.1.1.35), encoded by 1193095_._8_._peg_._974 or 1193095_._8_._peg_._974.
- NAD + (S)-3-Hydroxytetradecanoyl-CoA ⇌ NADH + H+ + 3-Oxotetradecanoyl-CoA in the cytosol. (S)-3-Hydroxytetradecanoyl-CoA:NAD+ oxidoreductase (EC 1.1.1.211, 1.1.1.35), encoded by 1193095_._8_._peg_._974 or 1193095_._8_._peg_._974.
- NAD + (S)-Hydroxydecanoyl-CoA ⇌ NADH + H+ + 3-Oxodecanoyl-CoA in the cytosol. (S)-Hydroxydecanoyl-CoA:NAD+ oxidoreductase (EC 1.1.1.211, 1.1.1.35), encoded by 1193095_._8_._peg_._974 or 1193095_._8_._peg_._974.
- NAD + (S)-3-Hydroxyacyl-CoA ⇌ NADH + H+ + 3-Oxoacyl-CoA in the cytosol. (3S)-3-Hydroxyacyl-CoA:NAD+ oxidoreductase (EC 1.1.1.-, 1.1.1.211, 1.1.1.35), encoded by 1193095_._8_._peg_._974.
- NAD + (S)-Hydroxyhexanoyl-CoA ⇌ NADH + H+ + 3-Oxohexanoyl-CoA in the cytosol. (S)-Hydroxyhexanoyl-CoA:NAD+ oxidoreductase (EC 1.1.1.211, 1.1.1.35), encoded by 1193095_._8_._peg_._974 or 1193095_._8_._peg_._974.
- NAD + (S)-3-Hydroxydodecanoyl-CoA ⇌ NADH + H+ + 3-Oxododecanoyl-CoA in the cytosol. (S)-3-Hydroxydodecanoyl-CoA:NAD+ oxidoreductase (EC 1.1.1.211, 1.1.1.35), encoded by 1193095_._8_._peg_._974 or 1193095_._8_._peg_._974.
- NAD + (S)-Hydroxyoctanoyl-CoA ⇌ NADH + H+ + 3-Oxooctanoyl-CoA in the cytosol. (S)-Hydroxyoctanoyl-CoA:NAD+ oxidoreductase (EC 1.1.1.211, 1.1.1.35), encoded by 1193095_._8_._peg_._974 or 1193095_._8_._peg_._974.

Subsystem: Fatty acid elongation